One subsystem of 626940.1115 (emmamglass/ProbioticsAndWomensHealth), a genome-scale metabolic model of Phascolarctobacterium succinatutens: 3 reactions and 2 genes.
The model file names no subsystems; reactions are grouped by the subsystem or pathway that their identifiers have in BiGG, VMH, KEGG or MetaCyc, so a group may be only a fragment of its pathway.
The model names genes by KEGG entries, such as din:Selin_2041. These are probably homologs, not this organism's own genes.

reaction | equation | compartment | EC | gene rule | PMID
phenylacrylic acid decarboxylase | 4-Coumarate + H+ => 4-Vinylphenol + CO2 | cytosol | 4.1.1.- | din:Selin_2041 | -
rxn02415 | Caffeate + H+ => 3,4-Dihydroxystyrene + CO2 | cytosol | 4.1.1.- | din:Selin_2041 | -
Beta-D-Glucosyl-2-Coumarinate Glucohydrolase | beta-D-Glucosyl-2-coumarinate + H2O <=> 2-Coumarinate + beta-D-Glucose | cytosol | 3.2.1.21 | mfol:DXT68_14260 | -

Genes: din:Selin_2041, mfol:DXT68_14260

Subsystem: Phenylpropanoid biosynthesis